One subsystem of ML_bin_13_pep (JianfengLiu1/Biohydrogen_GEMs_iMeta), a genome-scale metabolic model of an organism or community that the file does not name: 16 reactions and 7 genes.
The model file names no subsystems; reactions are grouped by the subsystem or pathway that their identifiers have in BiGG, VMH, KEGG or MetaCyc, so a group may be only a fragment of its pathway.

1. 4-Hydroxy-L-threonine synthase
   H2O + O-Phospho-4-hydroxy-L-threonine → 4-Hydroxy-L-threonine + Phosphate  (cytosol)
   Genes: ML_bin_13_GM001765

2. Aminopyrimidine aminohydrolase
   H2O + Thiamin → 4-Amino-5-hydroxymethyl-2-methylpyrimidine + 4-Methyl-5-(2-hydroxyethyl)-thiazole + H+  (cytosol)

3. Hydroxymethylpyrimidine kinase (ATP)
   4-Amino-5-hydroxymethyl-2-methylpyrimidine + ATP → 4-Amino-2-methyl-5-phosphomethylpyrimidine + ADP + H+  (cytosol)

4. Dephospho-CoA kinase
   ATP + Dephospho-CoA → ADP + CoA + H+  (cytosol)

5. ATP:GTP 3'-diphosphotransferase, EC 2.7.6.5
   ATP + GTP → AMP + Guanosine 3'-diphosphate 5'-triphosphate + H+  (cytosol)
   Genes: ML_bin_13_GM001893

6. Lipoate-ATP adenylate transferase
   ATP + H+ + Lipoate → Lipoyl-AMP + Diphosphate  (cytosol)
   Genes: ML_bin_13_GM001000

7. Nucleotide phosphatase
   Nicotinate D-ribonucleoside + Phosphate ⇌ Nicotinate + Alpha-D-Ribose 1-phosphate + H+  (cytosol)

8. Purine-nucleoside phosphorylase
   Phosphate + N Ribosylnicotinamide ⇌ Nicotinamide + Alpha-D-Ribose 1-phosphate + H+  (cytosol)

9. Staphyloferrin A Mediated Iron Acquisition
   Fe2+ + Staphyloferrin A ⇌ Iron bound extracellular staphyloferrin A  (extracellular space)
   Genes: ML_bin_13_GM000371

10. Staphyloferrin B Mediated Iron Acquisition
   Fe2+ + Staphyloferrin B ⇌ Iron bound extracellular staphyloferrin B  (extracellular space)
   Genes: ML_bin_13_GM000371

11. Hydrogen peroxide reductase (thioredoxin), EC 1.11.1.15, 1.11.1.16
   Hydrogen peroxide + Reduced thioredoxin → 2 H2O + Oxidized thioredoxin  (cytosol)
   Genes: ML_bin_13_GM000989

12. Glycine-cleavage complex
   GcvH N6-(lipoyl)lysine + Glycine + H+ → CO2 + S-Aminomethyldihydrolipoylprotein (gcvH)  (cytosol)
   Genes: ML_bin_13_GM000949

13. Glycine cleavage complex
   S-Aminomethyldihydrolipoylprotein (gcvH) + 5,6,7,8-Tetrahydrofolate → Dihydrolipolprotein (gcvH) + 5,10-Methylenetetrahydrofolate + Ammonium  (cytosol)
   Genes: ML_bin_13_GM000949

14. Glycine-cleavage complex
   Dihydrolipolprotein (gcvH) + NAD+ ⇌ GcvH N6-(lipoyl)lysine + H+ + NADH  (cytosol)
   Genes: ML_bin_13_GM000949

15. GcvH-L complex ADP ribosylation
   N-Lipoyl gcvh-L protein + NAD+ → N-Lipoyl ADP-ribose gcvh-L protein + Nicotinamide  (cytosol)

16. GcvH-L complex reverse ADP ribosylation
   N-Lipoyl ADP-ribose gcvh-L protein + H2O → ADPribose + N-Lipoyl gcvh-L protein + H+  (cytosol)
   Genes: ML_bin_13_GM001064

Subsystem: Cofactor and Prosthetic Group Metabolism